One subsystem of AOryzifermentans (Anna-cell/mimeco), a genome-scale metabolic model of an organism or community that the file does not name: 3 reactions and 3 genes.

reaction | equation | compartment | EC | gene rule | PMID
cyclohexanol:NAD+ oxidoreductase | H+ + NADH + Cyclohexanone <=> NAD + Hexalin | cytosol | 1.1.1.245 | WP_089179392.1 | -
Phenylethylalcohol:NAD+ oxidoreductase | NAD + 2-phenylethanol <=> H+ + NADH + alpha-Tolualdehyde | cytosol | 1.1.1.1 | WP_063353251.1 or WP_063354032.1 | -
4-Hydroxyphenylethanol:NAD+ oxidoreductase | NAD + Tyrosol <=> H+ + NADH + 4-Hydroxyphenylacetaldehyde | cytosol | 1.1.1.1 | WP_063353251.1 or WP_063354032.1 | -

Subsystem: salicortin biosynthesis